H. lacustris strain nies (asaldivar93/haematococcus_lacustris): G_Transport, mitochondria
Organism: an organism or community that the file does not name
56 reactions.

1. 1-Aminocyclopropane-1-carboxylate transport, mitochondria (1ACPCtm)
   1-Aminocyclopropane-1-carboxylate [cytoplasm] <-> 1-Aminocyclopropane-1-carboxylate [mitochondrion]

2. 2,3-Dihydroxy-3-methylbutanoate transport, mitochondria (23DHMBtm)
   (R)-2,3-Dihydroxy-3-methylbutanoate [cytoplasm] <-> (R)-2,3-Dihydroxy-3-methylbutanoate [mitochondrion]

3. 2-Dehydropantoate transport, mitochondria (2DHPtm)
   2-Dehydropantoate [cytoplasm] <-> 2-Dehydropantoate [mitochondrion]

4. 3-Methyl-2-oxopentanoate transport, diffusion, mitochondria (3MOPtm)
   (S)-3-Methyl-2-oxopentanoate [cytoplasm] <-> (S)-3-Methyl-2-oxopentanoate [mitochondrion]

5. 4-aminobutanoate transport via diffusion, mitochondria (4ABUTtm)
   4-Aminobutanoate [cytoplasm] <-> 4-Aminobutanoate [mitochondrion]

6. 4-Methyl-2-oxopentanoate transport via diffusion, mitochondria (4MOPtm)
   4-Methyl-2-oxopentanoate [cytoplasm] <-> 4-Methyl-2-oxopentanoate [mitochondrion]

7. 5-Formyltetrahydrofolate uptake carrier, mitochondria (5FTHFtm)
   5-Formyltetrahydrofolate [cytoplasm] + H+ [cytoplasm] <-> 5-Formyltetrahydrofolate [mitochondrion] + H+ [mitochondrion]

8. 5-Methylthioadenosine transport via diffusion, mitochondria (5MTAtm)
   5-Methylthioadenosine [cytoplasm] <-> 5-Methylthioadenosine [mitochondrion]

9. Acetoacetate transport via diffusion, mitochondria (ACACtm)
   Acetoacetate [cytoplasm] <-> Acetoacetate [mitochondrion]

10. efflux pump for O-acetylserine, mitochondria (ACSERtmi)
   O-Acetyl-L-serine [mitochondrion] -> O-Acetyl-L-serine [cytoplasm]

11. acetate transport, mitochondrial (ACtm)
   Acetate [cytoplasm] <-> Acetate [mitochondrion]

12. Equilibrative nucleoside transporter, mitochondrial (ADNtm)
   Adenosine [cytoplasm] <-> Adenosine [mitochondrion]

13. 2-oxoglutarate transport to mitochondriat by sodium-ion symport (AKG_na_tm)
   2-Oxoglutarate [cytoplasm] + Sodium [cytoplasm] <-> 2-Oxoglutarate [mitochondrion] + Sodium [mitochondrion]

14. beta-alanine transport, mitochondria (BALAtmr)
   beta-Alanine [cytoplasm] <-> beta-Alanine [mitochondrion]

15. allantoate transport via diffusion, mitochondria (ALLTTtm)
   Allantoate [cytoplasm] <-> Allantoate [mitochondrion]

16. S-Adenosylmethioninamine transport via diffusion, mitochondria (AMETAMtm)
   S-Adenosylmethioninamine [cytoplasm] <-> S-Adenosylmethioninamine [mitochondrion]

17. arginine transport, mitochondria (ARG_Ltm)
   L-Arginine [cytoplasm] <-> L-Arginine [mitochondrion]

18. Aspartate:Na+ symporter, mitochondrial (ASPNA1tm)
   L-Aspartate [cytoplasm] + Sodium [cytoplasm] <-> L-Aspartate [mitochondrion] + Sodium [mitochondrion]

19. citrulline transport via diffusion, mitochondria (CITRtm)
   L-Citrulline [cytoplasm] <-> L-Citrulline [mitochondrion]

20. CO2 transport, mitochondrial (CO2tm)
   CO2 [cytoplasm] <-> CO2 [mitochondrion]

21. (S)-Dihydroorotate transport viafacilitated diffusion, mitochondria (DHORStm)
   (S)-Dihydroorotate [cytoplasm] <-> (S)-Dihydroorotate [mitochondrion] + H+ [mitochondrion]

22. D-lactate transport, mitochondrial (D_LACtm)
   H+ [cytoplasm] + D-Lactate [cytoplasm] <-> H+ [mitochondrion] + D-Lactate [mitochondrion]

23. ethanol transport to mitochondria (diffusion) (ETOHtm)
   Ethanol [cytoplasm] <-> Ethanol [mitochondrion]

24. butanoyl-CoA transport (mitochondria) (FA40COAtm)
   Butanoyl-CoA [cytoplasm] <-> Butanoyl-CoA [mitochondrion]

25. FADH2 transport, mitochondria (FADH2tm)
   FADH2 [cytoplasm] <-> FADH2 [mitochondrion]

26. FAD transport by facilitated diffusion, mitochondria (FADtm)
   FAD [cytoplasm] <-> FAD [mitochondrion]

27. farnesyl pyrophosphate transport, mitochondria (FRDPtm)
   trans,trans-Farnesyl diphosphate [cytoplasm] <-> trans,trans-Farnesyl diphosphate [mitochondrion]

28. Glutamate:Na+ symporter, mitochondrial (GLUNA1tm)
   L-Glutamate [cytoplasm] + Sodium [cytoplasm] <-> L-Glutamate [mitochondrion] + Sodium [mitochondrion]

29. glycolate transport, mitochondria (GLYCLTtm)
   Glycolate [cytoplasm] <-> Glycolate [mitochondrion]

30. GMP transport, mitochondria (GMPtm)
   GMP [cytoplasm] <-> GMP [mitochondrion] + H+ [mitochondrion]

31. hydrogen peroxide transport via diffusion, mitochondria (H2O2tm)
   Hydrogen peroxide [cytoplasm] <-> Hydrogen peroxide [mitochondrion]

32. hydrogen transport, mitochondria (H2tm)
   H2 [cytoplasm] <-> H2 [mitochondrion]

33. hco3 transport, mitochondria (HCO3_h_tmi)
   H+ [cytoplasm] + Bicarbonate [cytoplasm] -> H+ [mitochondrion] + Bicarbonate [mitochondrion]

34. homocysteine transport, mitochondria (HCYStm)
   L-Homocysteine [cytoplasm] <-> L-Homocysteine [mitochondrion]

35. Hydroxymethylglutaryl-CoA reversible mitochondrial transport (HMGCOAtm)
   Hydroxymethylglutaryl-CoA [cytoplasm] <-> Hydroxymethylglutaryl-CoA [mitochondrion]

36. L-malate transport to mitochondria by sodium-ion symport (MAL_na_tm)
   L-Malate [cytoplasm] + Sodium [cytoplasm] <-> L-Malate [mitochondrion] + Sodium [mitochondrion]

37. 5,10-Methenyltetrahydrofolate uptake carrier, mitochondria (METHFtm)
   H+ [cytoplasm] + 5,10-Methenyltetrahydrofolate [cytoplasm] <-> H+ [mitochondrion] + 5,10-Methenyltetrahydrofolate [mitochondrion]

38. methionine transport, mitochondria (METtm)
   L-Methionine [cytoplasm] <-> L-Methionine [mitochondrion]

39. 5,10-Methylenetetrahydrofolate uptake carrier, mitochondria (MLTHFtm)
   H+ [cytoplasm] + 5,10-Methylenetetrahydrofolate [cytoplasm] <-> H+ [mitochondrion] + 5,10-Methylenetetrahydrofolate [mitochondrion]

40. Voltage-sensitive Na+ channel, mitochondrial (NA1tm)
   Sodium [cytoplasm] <-> Sodium [mitochondrion]

41. nadh transport, mitochondrial (NADHtm)
   NADH [cytoplasm] -> NADH [mitochondrion]

42. nad transport, mitochondrial (NADtm)
   NAD+ [cytoplasm] <-> NAD+ [mitochondrion]

43. O2 transport (diffusion) (O2tmr)
   O2 [cytoplasm] <-> O2 [mitochondrion]

44. protoheme transport (mitochondria) (PHEMEtm)
   Protoheme [cytoplasm] <-> Protoheme [mitochondrion]

45. Phosphate carrier, mitochondrial (PIcm)
   Phosphate [cytoplasm] <-> Phosphate [mitochondrion]

46. palmitoyl-CoA transport (mitochondria) (PMTCOAtm)
   Palmitoyl-CoA (n-C16:0CoA) [mitochondrion] <-> Palmitoyl-CoA (n-C16:0CoA) [cytoplasm]

47. pantothentate transport, mitochondria (PNTORtm)
   (R)-Pantothenate [cytoplasm] <-> (R)-Pantothenate [mitochondrion]

48. propanoate transport, mitochondria (PPAtm)
   Propionate (n-C3:0) [cytoplasm] <-> Propionate (n-C3:0) [mitochondrion]

49. propanoyl-CoA transport, mitochondria (PPCOAtm)
   Propanoyl-CoA [cytoplasm] <-> Propanoyl-CoA [mitochondrion]

50. putrecine:proton symporter (irreversible), mitochondria (PTRCtmi)
   H+ [cytoplasm] + Putrescine [cytoplasm] -> H+ [mitochondrion] + Putrescine [mitochondrion]

51. pyruvate transport by free diffusion, mitochondrial (PYRtm)
   Pyruvate [cytoplasm] <-> Pyruvate [mitochondrion]

52. Selenite transport via diffusion, mitochondria (SELTtm)
   Selenite [cytoplasm] <-> Selenite [mitochondrion]

53. Sulfate:Na+ symporter, mitochondrial (SO4NA1tm)
   Sodium [cytoplasm] + Sulfate [cytoplasm] <-> Sodium [mitochondrion] + Sulfate [mitochondrion]

54. Tetrahydrofolate uptake carrier, mitochondria (THFtm)
   H+ [cytoplasm] + 5,6,7,8-Tetrahydrofolate [cytoplasm] <-> H+ [mitochondrion] + 5,6,7,8-Tetrahydrofolate [mitochondrion]

55. udp intracellular transport, mitochondria (UDPtm)
   UDP [cytoplasm] <-> UDP [mitochondrion]

56. Urea active transporter, mitochondrial (UREAtm)
   Sodium [cytoplasm] + Urea [cytoplasm] <-> Sodium [mitochondrion] + Urea [mitochondrion]